One subsystem of P1_B7 (Mvgnu/glyclact), a genome-scale metabolic model of an organism or community that the file does not name: 10 reactions and 6 genes.
The model file names no subsystems; reactions are grouped by the subsystem or pathway that their identifiers have in BiGG, VMH, KEGG or MetaCyc, so a group may be only a fragment of its pathway.

- L 2 Aminoadipate 6 semialdehyde + H2O + NAD+ => L 2 Aminoadipate + 2 H+ + NADH in the cytosol. L-aminoadipate-semialdehyde dehydrogenase (NADH) (EC 1.2.1.31), no gene assigned.
- 2 Oxoadipate + L-Glutamate <=> L 2 Aminoadipate + 2-Oxoglutarate in the cytosol. 2 aminoadipate transaminase (EC 2.6.1.39), encoded by OAECIDCC_02391.
- 5-Aminopentanoate + 2-Oxoglutarate <=> L-Glutamate + 5-Oxopentanoate in the cytosol. 5-aminopentanoate:2-oxoglutarate aminotransferase (EC 2.6.1.48), encoded by OAECIDCC_03646.
- H2O + NAD+ + 5-Oxopentanoate <=> Glutarate + 2 H+ + NADH in the cytosol. Glutarate-semialdehyde:NAD+ oxidoreductase (EC 1.2.1.20), encoded by OAECIDCC_03645.
- ATP + CoA + Glutarate => ADP + Glutaryl-CoA mitochondria + Phosphate in the cytosol. Glutaryl-CoA synthetase (EC 6.2.1.6), encoded by OAECIDCC_03833.
- S-Glutaryldihydrolipoamide + CoA <=> Dihydrolipoamide + Glutaryl-CoA mitochondria in the cytosol. Glutaryl CoAdihydrolipoamide S succinyltransferase (EC 2.3.1.61), no gene assigned.
- 2-Oxoglutarate + Glutarate + O2 => (S)-2-Hydroxyglutarate + CO2 + Succinate in the cytosol. Glutarate hydroxylase, encoded by OAECIDCC_03643.
- 1,5-Diaminopentane + 2-Oxoglutarate => L-Glutamate + H2O + H+ + Piperideine in the cytosol. Cadaverine aminotranferase, no gene assigned.
- 2 H2O + NAD+ + Piperideine => 5-Aminopentanoate + H+ + NADH in the cytosol. Piperideine dehydrogenase (EC 1.5.1), encoded by OAECIDCC_04443.
- 2 Oxoadipate + H+ + Lipoamide => S-Glutaryldihydrolipoamide + CO2 in the cytosol. 2 Oxoadipatelipoamde 2 oxidoreductase decarboxylating and acceptor succinylating (EC 1.2.4.2), no gene assigned.

Genes: OAECIDCC_02391, OAECIDCC_03646, OAECIDCC_03833, OAECIDCC_03643, OAECIDCC_03645, OAECIDCC_04443

Subsystem: Lysine metabolism